# Inner Membrane Transport (SMP0509305)

Organism: Escherichia coli (strain SMS-3-5 / SECEC)
Category: Metabolite Pathway / Metabolic
Propagated by homology from SMP0000808

## Summary
This pathway is a compilation of Escherichia coli inner membrane transport complexes that transport compounds from the periplasmic space into the cytosol. Many compound classes are carried by these inner membrane transport complexes including sugars, amino acids, and lipids.

## References
PMID 1702779, PMID 1956284, PMID 7536291, PMID 8041620, PMID 9278503, PMID 2457575, PMID 2411636, PMID 2960675, PMID 3284790, PMID 3056518, PMID 8905232